One subsystem of AGORA2 Bifidobacterium animalis subsp animalis ATCC 25527, a genome-scale metabolic model of Bifidobacterium animalis subsp animalis ATCC 25527, version 2.01: 18 reactions and 2 genes.

1. Hydrolysis of L-alanyl-L-aspartate, EC 3.4.11.23
   L-alanyl-L-aspartate + H2O <=> L-alanine + L-aspartate  (cytosol)
   Genes: BANAN_RS02765 or BANAN_RS06540
   MetaNetX MNXR63966

2. Hydrolysis of L-alanyl-L-glutamine, EC 3.4.11.23
   L-alanyl-L-glutamine + H2O <=> L-alanine + L-glutamine  (cytosol)
   Genes: BANAN_RS02765 or BANAN_RS06540
   MetaNetX MNXR63967

3. Hydrolysis of L-alanyl-L-glutamate, EC 3.4.11.23
   L-alanyl-L-glutamate + H2O <=> L-alanine + L-glutamate  (cytosol)
   Genes: BANAN_RS02765 or BANAN_RS06540
   MetaNetX MNXR46338

4. Hydrolysis of L-alanylglycine, EC 3.4.11.23
   L-alanylglycine + H2O <=> L-alanine + Glycine  (cytosol)
   Genes: BANAN_RS02765 or BANAN_RS06540
   MetaNetX MNXR63968

5. Hydrolysis of L-alanyl-L-histidine, EC 3.4.11.23
   L-alanyl-L-histidine + H2O <=> L-alanine + L-histidine  (cytosol)
   Genes: BANAN_RS02765 or BANAN_RS06540
   MetaNetX MNXR63969

6. Hydrolysis of L-alanyl-L-leucine, EC 3.4.11.23
   L-alanyl-L-leucine + H2O <=> L-alanine + L-leucine  (cytosol)
   Genes: BANAN_RS02765 or BANAN_RS06540
   MetaNetX MNXR14387

7. Hydrolysis of L-alanyl-L-threonine, EC 3.4.11.23
   L-alanyl-L-threonine + H2O <=> L-alanine + L-threonine  (cytosol)
   Genes: BANAN_RS02765 or BANAN_RS06540
   MetaNetX MNXR80879

8. Hydrolysis of L-methionyl-L-alanine, EC 3.4.11.23
   H2O + L-methionyl-L-alanine <=> L-alanine + L-methionine  (cytosol)
   Genes: BANAN_RS02765 or BANAN_RS06540
   MetaNetX MNXR80876

9. Hydrolysis of Glycyl-L-methionine, EC 3.4.11.23
   Glycyl-L-methionine + H2O <=> Glycine + L-methionine  (cytosol)
   Genes: BANAN_RS02765 or BANAN_RS06540
   MetaNetX MNXR63965

10. Hydrolysis of Glycyl-L-asparagine, EC 3.4.11.23
   Glycyl-L-asparagine + H2O <=> L-asparagine + Glycine  (cytosol)
   Genes: BANAN_RS02765 or BANAN_RS06540
   MetaNetX MNXR63971

11. Hydrolysis of Glycyl-L-aspartate, EC 3.4.11.23
   Glycyl-L-aspartate + H2O <=> L-aspartate + Glycine  (cytosol)
   Genes: BANAN_RS02765 or BANAN_RS06540
   MetaNetX MNXR63975

12. Hydrolysis of Glycyl-L-glutamine, EC 3.4.11.23
   Glycyl-L-glutamine + H2O <=> L-glutamine + Glycine  (cytosol)
   Genes: BANAN_RS02765 or BANAN_RS06540
   MetaNetX MNXR63972

13. Hydrolysis of Glycyl-L-glutamate, EC 3.4.11.23
   Glycyl-L-glutamate + H2O <=> L-glutamate + Glycine  (cytosol)
   Genes: BANAN_RS02765 or BANAN_RS06540
   MetaNetX MNXR63973

14. Hydrolysis of Glycylleucine, EC 3.4.11.2
   Glycylleucine + H2O <=> Glycine + L-leucine  (cytosol)
   Genes: BANAN_RS02765 or BANAN_RS06540
   MetaNetX MNXR100349

15. Hydrolysis of Glycylphenylalanine, EC 3.4.11.2
   Glycylphenylalanine + H2O <=> Glycine + L-phenylalanine  (cytosol)
   Genes: BANAN_RS02765 or BANAN_RS06540
   MetaNetX MNXR100357

16. Hydrolysis of Prolylglycine, EC 3.4.13.18
   Glycylproline + H2O <=> Glycine + L-proline  (cytosol)
   Genes: BANAN_RS02765 or BANAN_RS06540
   MetaNetX MNXR100360

17. Hydrolysis of Glycyl-L-tyrosine, EC 3.4.11.23
   Glycyl-L-tyrosine + H2O <=> Glycine + L-tyrosine  (cytosol)
   Genes: BANAN_RS02765 or BANAN_RS06540
   MetaNetX MNXR29607

18. Gly-Cys aminopeptidase
   Gly-Cys + H2O => L-cysteine + Glycine  (cytosol)
   Genes: BANAN_RS02765 or BANAN_RS06540
   MetaNetX MNXR29604

Subsystem: Peptide metabolism